One subsystem of AGORA2 Staphylococcus aureus M1142, a genome-scale metabolic model of Staphylococcus aureus M1142, version 2.01: 3 reactions and 8 genes.

1. Superoxide Dismutase, EC 1.15.1.1
   2 H+ + 2 superoxide -> Hydrogen peroxide + O2  (cytosol)
   Genes: (WW9_RS15290 or WW9_RS08920) or (WW9_RS08920 or WW9_RS15290)

2. hydrogen peroxide reductase (thioredoxin), EC 1.11.1.7
   Hydrogen peroxide + Reduced thioredoxin -> 2 H2O + Oxidized thioredoxin  (cytosol)
   Genes: WW9_RS05475 or WW9_RS10910 or WW9_RS06920 or WW9_RS05445 or WW9_RS13805

3. Hydrogen-Peroxide:Hydrogen-Peroxide Oxidoreductase Ec:1.11.1.6
   2 Hydrogen peroxide -> 2 H2O + O2  (cytosol)
   Genes: WW9_RS07875

Subsystem: ROS detoxification